A KEGG organism pathway
Organism: Listeria monocytogenes SLCC2479 (serotype 3c) (Prokaryotes > Bacteria > Bacilli > Listeria)
Derived from the reference map by orthology, which does not show that the pathway is active here.

## Genes
  LMOSLCC2479_0971: undacaprenyl-phosphate N-acetylglucosaminyltransferase [K02851; EC 2.7.8.33, 2.7.8.35]
  LMOSLCC2479_2582: glycosyl transferase, group 4 family protein [K02851; EC 2.7.8.33, 2.7.8.35]

Name of this pathway: O-Antigen repeat unit biosynthesis - Listeria monocytogenes SLCC2479 (serotype 3c)
KEGG pathway lmoy00542
Class: Metabolism > Glycan biosynthesis and metabolism

O-antigen is a repetitive glycan polymer synthesized as the most variable part in the lipopolysaccharide (LPS) biosynthesis (map00541). Structural diversity of O-antigen repeat units results from genetic diversity as summarized here for completely sequenced Escherichia coli genomes, many of which are for pathogenic strains.
